Lactobacillus johnsonii strain UBA1158 (Tjmoutinho/Lactobacillus): Tyrosine metabolism
Organism: Lactobacillus johnsonii
4 reactions and 4 genes.
The model file names no subsystems; reactions are grouped by the subsystem or pathway that their identifiers have in BiGG, VMH, KEGG or MetaCyc, so a group may be only a fragment of its pathway.

1. L-tyrosine carboxy-lyase (tyramine-forming) (rxn00529_c), EC 4.1.1.25, 4.1.1.28
   H+ + L-Tyrosine -> CO2 + Tyramine  (cytosol)
   Genes: 33959_._341_._peg_._1400

2. 3,4-Dihydroxy-L-phenylalanine carboxy-lyase (rxn01499_c), EC 4.1.1.25, 4.1.1.28
   H+ + L-Dopa <-> CO2 + Dopamine  (cytosol)
   Genes: 33959_._341_._peg_._1400

3. 4-Hydroxyphenylpyruvate:oxygen oxidoreductase (decarboxylating) (rxn00033_c), EC 1.2.3.13
   O2 + 2 p-hydroxyphenylpyruvate <-> 2 CO2 + 2 4-Hydroxyphenylacetate  (cytosol)
   Genes: 33959_._341_._peg_._872

4. 3,4-Dihydroxyphenylethyleneglycol:NAD+ oxidoreductase (rxn03333_c), EC 1.1.1.1
   NAD + 3,4-Dihydroxyphenylethyleneglycol <-> NADH + H+ + 3,4-Dihydroxymandelaldehyde  (cytosol)
   Genes: 33959_._341_._peg_._1740 or 33959_._341_._peg_._411

Genes: 33959_._341_._peg_._1400, 33959_._341_._peg_._872, 33959_._341_._peg_._1740, 33959_._341_._peg_._411